Pathway: Metabolic pathways - Pseudomonas yamanorum (part 6 of 11)
KEGG pathway pym01100
Organism: Pseudomonas yamanorum (Prokaryotes > Bacteria > other Gammaproteobacteria > Pseudomonas)
Genes are placed on KEGG's reference pathway by orthology. The organism may not use every step.

Pimeloyl-ACP biosynthesis, BioC-BioH pathway, malonyl-ACP => pimeloyl-ACP (module M00572, partly present):
Step 6: Glutaryl-[acp] methyl ester <=> 3-Ketopimeloyl-[acp] methyl ester. Glutaryl-[acp] methyl ester + Malonyl-[acyl-carrier protein] <=> 3-Ketopimeloyl-[acp] methyl ester + CO2 + Acyl-carrier protein (R10119, EC 2.3.1.179, 2.3.1.41). Catalysed by 3-oxoacyl-[acyl-carrier-protein] synthase I: AK972_1596, AK972_5492; 3-oxoacyl-[acyl-carrier-protein] synthase II: AK972_1372, AK972_2442, AK972_5495.
Step 7: 3-Ketopimeloyl-[acp] methyl ester <=> 3-Hydroxypimeloyl-[acp] methyl ester. 3-Ketopimeloyl-[acp] methyl ester + NADPH + H+ <=> 3-Hydroxypimeloyl-[acp] methyl ester + NADP+ (R10120, EC 1.1.1.100). Catalysed by 3-oxoacyl-[acyl-carrier protein] reductase: AK972_1033, AK972_1370, AK972_1747, AK972_1924, AK972_2161, AK972_2354, AK972_2860, AK972_3762, AK972_4354, AK972_4914, AK972_4915, AK972_5255, AK972_5494, AK972_5700.
Step 8: 3-Hydroxypimeloyl-[acp] methyl ester <=> Enoylpimeloyl-[acp] methyl ester. 3-Hydroxypimeloyl-[acp] methyl ester <=> Enoylpimeloyl-[acp] methyl ester + H2O (R10121, EC 4.2.1.59). Catalysed by 3-hydroxyacyl-[acyl-carrier-protein] dehydratase: AK972_4711.
Step 9: Enoylpimeloyl-[acp] methyl ester <=> Pimeloyl-[acyl-carrier protein] methyl ester. Reaction R10122. No gene is listed for this step.
Step 10: Pimeloyl-[acyl-carrier protein] methyl ester <=> Pimeloyl-[acyl-carrier protein]. Pimeloyl-[acyl-carrier protein] methyl ester + H2O <=> Pimeloyl-[acyl-carrier protein] + Methanol (R09725, EC 3.1.1.85). Catalysed by pimeloyl-[acyl-carrier protein] methyl ester esterase: AK972_0314.

Methionine salvage pathway (module M00034, partly present):
Step 1: L-Methionine <=> S-Adenosyl-L-methionine. Reaction R00177 (AK972_0224), as in step 1 of module M00035.
Step 2: S-Adenosyl-L-methionine <=> S-Adenosylmethioninamine. Reaction R00178. No gene is listed for this step.
Step 3: S-Adenosylmethioninamine <=> 5'-Methylthioadenosine. S-Adenosylmethioninamine + Putrescine <=> 5'-Methylthioadenosine + Spermidine (R01920, EC 2.5.1.16). Catalysed by spermidine synthase: AK972_2789.
Step 4: 5'-Methylthioadenosine <=> 5-Methylthio-D-ribose. Reaction R01401. No gene is listed for this step.
Step 5: 5-Methylthio-D-ribose <=> S-Methyl-5-thio-D-ribose 1-phosphate. Reaction R04143. No gene is listed for this step.
* Alternative to steps 4-5: 5'-Methylthioadenosine <=> S-Methyl-5-thio-D-ribose 1-phosphate. 5'-Methylthioadenosine + Orthophosphate <=> Adenine + S-Methyl-5-thio-D-ribose 1-phosphate (R01402, EC 2.4.2.28). Catalysed by purine-nucleoside/S-methyl-5'-thioadenosine phosphorylase / adenosine deaminase: AK972_0630, AK972_5073.
Step 6: S-Methyl-5-thio-D-ribose 1-phosphate <=> S-Methyl-5-thio-D-ribulose 1-phosphate (R04420, EC 5.3.1.23). Catalysed by methylthioribose-1-phosphate isomerase: AK972_4172.
Step 7: S-Methyl-5-thio-D-ribulose 1-phosphate <=> 2,3-Diketo-5-methylthiopentyl-1-phosphate. Reaction R07392. No gene is listed for this step.
Step 8: 2,3-Diketo-5-methylthiopentyl-1-phosphate <=> 2-Hydroxy-3-keto-5-methylthiopentenyl-1-phosphate. Reaction R07393. No gene is listed for this step.
Step 9: 2-Hydroxy-3-keto-5-methylthiopentenyl-1-phosphate <=> 1,2-Dihydroxy-5-(methylthio)pent-1-en-3-one. 2-Hydroxy-3-keto-5-methylthiopentenyl-1-phosphate + H2O <=> 1,2-Dihydroxy-5-(methylthio)pent-1-en-3-one + Orthophosphate (R07394, EC 3.1.3.87). Catalysed by 2-hydroxy-3-keto-5-methylthiopentenyl-1-phosphate phosphatase: AK972_0931.
Step 10: 1,2-Dihydroxy-5-(methylthio)pent-1-en-3-one <=> 4-Methylthio-2-oxobutanoic acid. 1,2-Dihydroxy-5-(methylthio)pent-1-en-3-one + Oxygen <=> 4-Methylthio-2-oxobutanoic acid + Formate (R07364, EC 1.13.11.54). Catalysed by 1,2-dihydroxy-3-keto-5-methylthiopentene dioxygenase: AK972_4025.
Step 11: 4-Methylthio-2-oxobutanoic acid <=> L-Methionine. 4-Methylthio-2-oxobutanoic acid + L-Glutamate <=> L-Methionine + 2-Oxoglutarate (R07396, EC 2.6.1.57). Catalysed by aromatic-amino-acid transaminase: AK972_3891.

Thiamine biosynthesis, prokaryotes, AIR (+ DXP/glycine) => TMP/TPP (module M00895, partly present):
Step 1: Sulfur-carrier protein <=> Adenylyl-[sulfur-carrier protein]. Reaction R07459. No gene is listed for this step.
Step 2: Adenylyl-[sulfur-carrier protein] <=> Thiocarboxy-[sulfur-carrier protein]. [Enzyme]-S-sulfanylcysteine + Adenylyl-[sulfur-carrier protein] + Reduced acceptor <=> AMP + Thiocarboxy-[sulfur-carrier protein] + [Enzyme]-cysteine + Acceptor (R07461, EC 2.8.1.4). Catalysed by tRNA uracil 4-sulfurtransferase: AK972_5571.
Step 3: New starting compound: Glycine <=> Iminoglycine. Glycine + Oxygen <=> Iminoglycine + Hydrogen peroxide (R07463, EC 1.4.3.19). Catalysed by glycine oxidase: AK972_0626.
Step 4: 1-Deoxy-D-xylulose 5-phosphate + Iminoglycine + Thiocarboxy-[sulfur-carrier protein] <=> 2-[(2R,5Z)-2-Carboxy-4-methylthiazol-5(2H)-ylidene]ethyl phosphate. 1-Deoxy-D-xylulose 5-phosphate + Iminoglycine + Thiocarboxy-[sulfur-carrier protein] <=> 2-[(2R,5Z)-2-Carboxy-4-methylthiazol-5(2H)-ylidene]ethyl phosphate + Sulfur-carrier protein + 2 H2O (R10247, EC 2.8.1.10). Catalysed by thiazole synthase: AK972_0154.
Step 5: 2-[(2R,5Z)-2-Carboxy-4-methylthiazol-5(2H)-ylidene]ethyl phosphate <=> 2-(2-Carboxy-4-methylthiazol-5-yl)ethyl phosphate. Reaction R09977. No gene is listed for this step.
Step 6: New starting compound: Aminoimidazole ribotide <=> 4-Amino-2-methyl-5-(phosphooxymethyl)pyrimidine. Aminoimidazole ribotide + S-Adenosyl-L-methionine <=> 4-Amino-2-methyl-5-(phosphooxymethyl)pyrimidine + 5'-Deoxyadenosine + L-Methionine + Formate + CO (R03472, EC 4.1.99.17). Catalysed by phosphomethylpyrimidine synthase: AK972_5428.
Step 7: 4-Amino-2-methyl-5-(phosphooxymethyl)pyrimidine <=> 4-Amino-5-hydroxymethyl-2-methylpyrimidine diphosphate. ATP + 4-Amino-2-methyl-5-(phosphooxymethyl)pyrimidine <=> ADP + 4-Amino-5-hydroxymethyl-2-methylpyrimidine diphosphate (R04509, EC 2.7.4.7). Catalysed by hydroxymethylpyrimidine/phosphomethylpyrimidine kinase: AK972_0529.
Step 8: 4-Amino-5-hydroxymethyl-2-methylpyrimidine diphosphate + 2-(2-Carboxy-4-methylthiazol-5-yl)ethyl phosphate <=> Thiamin monophosphate. 4-Amino-5-hydroxymethyl-2-methylpyrimidine diphosphate + 2-(2-Carboxy-4-methylthiazol-5-yl)ethyl phosphate <=> Thiamin monophosphate + Diphosphate + CO2 (R10712, EC 2.5.1.3). Catalysed by thiamine-phosphate pyrophosphorylase: AK972_0528.
Step 9: Thiamin monophosphate <=> Thiamin diphosphate. ATP + Thiamin monophosphate <=> ADP + Thiamin diphosphate (R00617, EC 2.7.4.16). Catalysed by thiamine-monophosphate kinase: AK972_0464.

De novo pyrimidine biosynthesis, glutamine (+ PRPP) => UMP (module M00051, partly present):
Step 1: L-Glutamine <=> Carbamoyl phosphate. 2 ATP + L-Glutamine + HCO3- + H2O <=> 2 ADP + Orthophosphate + L-Glutamate + Carbamoyl phosphate (R00575, EC 6.3.5.5). Catalysed by carbamoyl-phosphate synthase large subunit: AK972_5159; carbamoyl-phosphate synthase small subunit: AK972_5160.
Step 2: Carbamoyl phosphate <=> N-Carbamoyl-L-aspartate. Carbamoyl phosphate + L-Aspartate <=> Orthophosphate + N-Carbamoyl-L-aspartate (R01397, EC 2.1.3.2). Catalysed by aspartate carbamoyltransferase catalytic subunit: AK972_0169.
Step 3: N-Carbamoyl-L-aspartate <=> (S)-Dihydroorotate. (S)-Dihydroorotate + H2O <=> N-Carbamoyl-L-aspartate (R01993, EC 3.5.2.3). Catalysed by dihydroorotase: AK972_0168, AK972_0959, AK972_5979.
Step 4: (S)-Dihydroorotate <=> Orotate. (S)-Dihydroorotate + Quinone <=> Orotate + Hydroquinone (R01868, EC 1.3.5.2). Catalysed by dihydroorotate dehydrogenase: AK972_4307.
Step 5: Orotate + 5-Phospho-alpha-D-ribose 1-diphosphate <=> Orotidine 5'-phosphate. Orotidine 5'-phosphate + Diphosphate <=> Orotate + 5-Phospho-alpha-D-ribose 1-diphosphate (R01870, EC 2.4.2.10). Catalysed by orotate phosphoribosyltransferase: AK972_6088.
Step 6: Orotidine 5'-phosphate <=> UMP. Orotidine 5'-phosphate <=> UMP + CO2 (R00965, EC 4.1.1.23). Catalysed by orotidine-5'-phosphate decarboxylase: AK972_1613.

Pyocyanine biosynthesis, chorismate => pyocyanine (module M00835, partly present):
Step 1: Chorismate <=> 2-Amino-2-deoxyisochorismate. 2-Amino-2-deoxyisochorismate + L-Glutamate <=> Chorismate + L-Glutamine (R08956, EC 2.6.1.86). Catalysed by 2-amino-4-deoxychorismate synthase: AK972_2557.
Step 2: 2-Amino-2-deoxyisochorismate <=> (5S,6S)-6-Amino-5-hydroxycyclohexa-1,3-diene-1-carboxylate. 2-Amino-2-deoxyisochorismate + H2O <=> (5S,6S)-6-Amino-5-hydroxycyclohexa-1,3-diene-1-carboxylate + Pyruvate (R11463, EC 3.3.2.15). Catalysed by trans-2,3-dihydro-3-hydroxyanthranilic acid synthase: AK972_2556.
Step 3: (5S,6S)-6-Amino-5-hydroxycyclohexa-1,3-diene-1-carboxylate <=> (1R,6S)-6-Amino-5-oxocyclohex-2-ene-1-carboxylate (R09707, EC 5.3.3.17). Catalysed by trans-2,3-dihydro-3-hydroxyanthranilate isomerase: AK972_2558.
Step 4: (1R,6S)-6-Amino-5-oxocyclohex-2-ene-1-carboxylate <=> (1R,5aS,6R)-4a-Hydroxy-1,4,4a,5,5a,6,9,10a-octahydrophenazine-1,6-dicarboxylate. 2 (1R,6S)-6-Amino-5-oxocyclohex-2-ene-1-carboxylate <=> (1R,5aS,6R)-4a-Hydroxy-1,4,4a,5,5a,6,9,10a-octahydrophenazine-1,6-dicarboxylate + H2O (R11568). Catalysed by phenazine biosynthesis protein: AK972_2553, AK972_2554.
Step 5: (1R,5aS,6R)-4a-Hydroxy-1,4,4a,5,5a,6,9,10a-octahydrophenazine-1,6-dicarboxylate <=> (1R,6R)-1,4,5,5a,6,9-Hexahydrophenazine-1,6-dicarboxylate. (1R,5aS,6R)-4a-Hydroxy-1,4,4a,5,5a,6,9,10a-octahydrophenazine-1,6-dicarboxylate <=> (1R,6R)-1,4,5,5a,6,9-Hexahydrophenazine-1,6-dicarboxylate + H2O (R11569). Catalysed by phenazine biosynthesis protein: AK972_2553, AK972_2554.
Step 6: (1R,6R)-1,4,5,5a,6,9-Hexahydrophenazine-1,6-dicarboxylate <=> (1R,10aS)-1,4,10,10a-Tetrahydrophenazine-1-carboxylate. (1R,6R)-1,4,5,5a,6,9-Hexahydrophenazine-1,6-dicarboxylate + Oxygen <=> (1R,10aS)-1,4,10,10a-Tetrahydrophenazine-1-carboxylate + Hydrogen peroxide + CO2 (R11570). Non-enzymatic.
Step 7: (1R,10aS)-1,4,10,10a-Tetrahydrophenazine-1-carboxylate <=> (10aS)-10,10a-Dihydrophenazine-1-carboxylate. (1R,10aS)-1,4,10,10a-Tetrahydrophenazine-1-carboxylate + Oxygen <=> (10aS)-10,10a-Dihydrophenazine-1-carboxylate + Hydrogen peroxide (R11491, EC 1.10.3.16). Catalysed by dihydrophenazinedicarboxylate synthase: AK972_2559.
Step 8: (10aS)-10,10a-Dihydrophenazine-1-carboxylate <=> 5,10-Dihydrophenazine-1-carboxylate (R11576). Non-enzymatic.
Step 9: 5,10-Dihydrophenazine-1-carboxylate <=> Phenazine-1-carboxylate. 5,10-Dihydrophenazine-1-carboxylate + Oxygen <=> Phenazine-1-carboxylate + Hydrogen peroxide (R11577). Non-enzymatic.
Step 10: Phenazine-1-carboxylate <=> 5-Methylphenazine-1-carboxylate. Reaction R11533. No gene is listed for this step.
Step 11: 5-Methylphenazine-1-carboxylate <=> Pyocyanine. Reaction R11346. No gene is listed for this step.

Lysine degradation, bacteria, L-lysine => D-lysine => succinate (module M00960, partly present):
Step 1: L-Lysine <=> D-Lysine (R00460, EC 5.1.1.10). Catalysed by amino-acid racemase: AK972_2727.
Step 2: D-Lysine <=> 6-Amino-2-oxohexanoate. Reaction R13034. No gene is listed for this step.
Step 3: 6-Amino-2-oxohexanoate <=> Delta1-Piperideine-2-carboxylate. 6-Amino-2-oxohexanoate <=> Delta1-Piperideine-2-carboxylate + H2O (R04175). Non-enzymatic.
Step 4: Delta1-Piperideine-2-carboxylate <=> L-Pipecolate. L-Pipecolate + NADP+ <=> Delta1-Piperideine-2-carboxylate + NADPH + H+ (R02203, EC 1.5.1.21). Catalysed by delta1-piperideine-2-carboxylate reductase: AK972_2478.
Step 5: L-Pipecolate <=> (S)-2,3,4,5-Tetrahydropyridine-2-carboxylate. (S)-2,3,4,5-Tetrahydropyridine-2-carboxylate <=> L-Pipecolate (R08414). Catalysed by L-pipecolate oxidase: AK972_5371.
Step 6: (S)-2,3,4,5-Tetrahydropyridine-2-carboxylate <=> L-2-Aminoadipate 6-semialdehyde. Reaction R02317. No gene is listed for this step.
Step 7: L-2-Aminoadipate 6-semialdehyde <=> L-2-Aminoadipate (R13037). Catalysed by L-aminoadipate-semialdehyde dehydrogenase: AK972_5372.
Step 8: L-2-Aminoadipate <=> 2-Oxoadipate. L-2-Aminoadipate + 2-Oxoglutarate <=> 2-Oxoadipate + L-Glutamate (R01939, EC 2.6.1.39). Catalysed by 2-aminoadipate transaminase: AK972_4041; 2-aminoadipate transaminase: AK972_4905.
Step 9: 2-Oxoadipate <=> (R)-2-Hydroxyglutarate. 2-Oxoadipate + Oxygen <=> (R)-2-Hydroxyglutarate + CO2 (R13011, EC 1.13.11.93). Catalysed by 2-oxoadipate dioxygenase/decarboxylase: AK972_3428.
Step 10: (R)-2-Hydroxyglutarate <=> 2-Oxoglutarate. Reaction R13036. No gene is listed for this step.
Step 11: 2-Oxoglutarate <=> Succinate. Reaction R12216. No gene is listed for this step.

NAD biosynthesis, tryptophan => quinolinate => NAD (module M00912, partly present):
Step 1: L-Tryptophan <=> L-Formylkynurenine. L-Tryptophan + Oxygen <=> L-Formylkynurenine (R00678, EC 1.13.11.11). Catalysed by tryptophan 2,3-dioxygenase: AK972_5219.
Step 2: L-Formylkynurenine <=> L-Kynurenine. L-Formylkynurenine + H2O <=> Formate + L-Kynurenine (R01959, EC 3.5.1.9). Catalysed by arylformamidase: AK972_5220.
Step 3: L-Kynurenine <=> 3-Hydroxy-L-kynurenine. Reaction R01960. No gene is listed for this step.
Step 4: 3-Hydroxy-L-kynurenine <=> 3-Hydroxyanthranilate. 3-Hydroxy-L-kynurenine + H2O <=> 3-Hydroxyanthranilate + L-Alanine (R02668, EC 3.7.1.3). Catalysed by kynureninase: AK972_5206.
Step 5: 3-Hydroxyanthranilate <=> 2-Amino-3-carboxymuconate semialdehyde. Reaction R02665. No gene is listed for this step.
Step 6: 2-Amino-3-carboxymuconate semialdehyde <=> Quinolinate. Quinolinate + H2O <=> 2-Amino-3-carboxymuconate semialdehyde (R04293). Non-enzymatic.
Step 7: Quinolinate <=> Nicotinate D-ribonucleotide. Reaction R03348 (AK972_0646), as in step 3 of module M00115.
Step 8: Nicotinate D-ribonucleotide <=> Deamino-NAD+. Reaction R03005 (AK972_0500), as in step 4 of module M00115.
Step 9: Deamino-NAD+ <=> NAD+. Reaction R00189 (AK972_2341, AK972_5375), as in step 5 of module M00115.

Formaldehyde assimilation, serine pathway (module M00346, partly present):
Step 1: Glycine <=> L-Serine. Reaction R00945 (AK972_0277, AK972_0594), as in step 4 of module M00975.
Step 2: L-Serine <=> Hydroxypyruvate. Reaction R00588. No gene is listed for this step.
Step 3: Hydroxypyruvate <=> D-Glycerate. D-Glycerate + NAD+ <=> Hydroxypyruvate + NADH + H+ (R01388, EC 1.1.1.29, 1.1.1.81). Catalysed by glycerate dehydrogenase: AK972_0765; glyoxylate/hydroxypyruvate/2-ketogluconate reductase: AK972_0802.
Step 4: D-Glycerate <=> 2-Phospho-D-glycerate. D-Glycerate + ATP <=> 2-Phospho-D-glycerate + ADP (R08572, EC 2.7.1.165). Catalysed by glycerate 2-kinase: AK972_2725; glycerate 2-kinase: AK972_1552.
Step 5: 2-Phospho-D-glycerate <=> Phosphoenolpyruvate. Reaction R00658 (AK972_4701), as in step 2 of module M00003.
Step 6: Phosphoenolpyruvate <=> Oxaloacetate. Reaction R00345 (AK972_4751), as in step 3 of module M00173.
Step 7: Oxaloacetate <=> (S)-Malate. Reaction R00342. No gene is listed for this step.
Step 8: (S)-Malate <=> L-Malyl-CoA. Reaction R01256. No gene is listed for this step.
Step 9: L-Malyl-CoA <=> Glyoxylate. Reaction R00473. No gene is listed for this step.
Step 10: Glyoxylate <=> Glycine. Reaction R00588. No gene is listed for this step.

Glyoxylate cycle (module M00012, partly present):
Step 1: Acetyl-CoA + Oxaloacetate <=> Citrate. Reaction R00351 (AK972_1574, AK972_4341), as in step 1 of module M00009.
Step 2: Citrate <=> cis-Aconitate. Reaction R01325 (AK972_4255, AK972_2776), as in step 2 of module M00009.
Step 3: cis-Aconitate <=> Isocitrate. Reaction R01900 (AK972_4255, AK972_2776), as in step 2 of module M00009.
Step 4: Isocitrate <=> Glyoxylate. Isocitrate <=> Succinate + Glyoxylate (R00479, EC 4.1.3.1). Catalysed by isocitrate/methylisocitrate lyase: AK972_3653.
Step 5: Acetyl-CoA + Glyoxylate <=> (S)-Malate. (S)-Malate + CoA <=> Acetyl-CoA + H2O + Glyoxylate (R00472, EC 2.3.3.9). Catalysed by malate synthase: AK972_0304.
Step 6: (S)-Malate <=> Oxaloacetate. Reaction R00342. No gene is listed for this step.

Pantothenate biosynthesis, valine/L-aspartate => pantothenate (module M00119, partly present):
Step 1: L-Valine <=> 3-Methyl-2-oxobutanoic acid. Reaction R01214 (AK972_1818), as in step 5 of module M00019.
Step 2: 3-Methyl-2-oxobutanoic acid <=> 2-Dehydropantoate. 5,10-Methylenetetrahydrofolate + 3-Methyl-2-oxobutanoic acid + H2O <=> Tetrahydrofolate + 2-Dehydropantoate (R01226, EC 2.1.2.11). Catalysed by 3-methyl-2-oxobutanoate hydroxymethyltransferase: AK972_3467, AK972_5135.
Step 3: 2-Dehydropantoate <=> (R)-Pantoate. (R)-Pantoate + NADP+ <=> 2-Dehydropantoate + NADPH + H+ (R02472, EC 1.1.1.169). Catalysed by 2-dehydropantoate 2-reductase: AK972_1096, AK972_4117.
Step 4: New starting compound: L-Aspartate <=> beta-Alanine. L-Aspartate <=> beta-Alanine + CO2 (R00489, EC 4.1.1.15). Catalysed by glutamate decarboxylase: AK972_2717.
Step 5: (R)-Pantoate + beta-Alanine <=> Pantothenate. ATP + (R)-Pantoate + beta-Alanine <=> AMP + Diphosphate + Pantothenate (R02473, EC 6.3.2.1). Catalysed by pantoate--beta-alanine ligase: AK972_5136.

Purine degradation, xanthine => urea (module M00546, partly present):
Step 1: Xanthine <=> Urate. Reaction R02103 (AK972_0577, AK972_0576, AK972_4296, AK972_4297, AK972_0575), as in step 7 of module M00958.
Step 2: Urate <=> 5-Hydroxyisourate. Reaction R02106 or R09514. No gene is listed for this step.
Step 3: 5-Hydroxyisourate <=> 5-Hydroxy-2-oxo-4-ureido-2,5-dihydro-1H-imidazole-5-carboxylate. 5-Hydroxyisourate + H2O <=> 5-Hydroxy-2-oxo-4-ureido-2,5-dihydro-1H-imidazole-5-carboxylate (R06601, EC 3.5.2.17). Catalysed by 5-hydroxyisourate hydrolase: AK972_4046.
Step 4: 5-Hydroxy-2-oxo-4-ureido-2,5-dihydro-1H-imidazole-5-carboxylate <=> (S)-Allantoin. 5-Hydroxy-2-oxo-4-ureido-2,5-dihydro-1H-imidazole-5-carboxylate <=> (S)-Allantoin + CO2 (R06604, EC 4.1.1.97). Catalysed by 2-oxo-4-hydroxy-4-carboxy-5-ureidoimidazoline decarboxylase: AK972_4048.
Step 5: (S)-Allantoin <=> Allantoate. (S)-Allantoin + H2O <=> Allantoate (R02425, EC 3.5.2.5). Catalysed by allantoinase: AK972_4047.
Step 6: Allantoate <=> Urea. Allantoate + H2O <=> (S)-Ureidoglycolate + Urea (R02422, EC 3.5.3.4). Catalysed by allantoicase: AK972_4049.

Und-P-alpha-L-Ara4N biosynthesis, UDP-Glc => UDP-L-Ara4FN => Und-P-alpha-L-Ara4N (module M00761, partly present):
Step 1: UDP-glucose <=> UDP-glucuronate. UDP-glucose + H2O + 2 NAD+ <=> UDP-glucuronate + 2 NADH + 2 H+ (R00286, EC 1.1.1.22). Catalysed by UDPglucose 6-dehydrogenase: AK972_2825, AK972_3359.
Step 2: UDP-glucuronate <=> UDP-L-Ara4O. UDP-glucuronate + NAD+ <=> UDP-L-Ara4O + CO2 + NADH + H+ (R07658, EC 1.1.1.305). Catalysed by UDP-4-amino-4-deoxy-L-arabinose formyltransferase / UDP-glucuronic acid dehydrogenase (UDP-4-keto-hexauronic acid decarboxylating): AK972_2830.
Step 3: UDP-L-Ara4O <=> UDP-L-Ara4N. Reaction R07659. No gene is listed for this step.
Step 4: UDP-L-Ara4N <=> UDP-L-Ara4FN. 10-Formyltetrahydrofolate + UDP-L-Ara4N <=> Tetrahydrofolate + UDP-L-Ara4FN (R07660, EC 2.1.2.13). Catalysed by UDP-4-amino-4-deoxy-L-arabinose formyltransferase / UDP-glucuronic acid dehydrogenase (UDP-4-keto-hexauronic acid decarboxylating): AK972_2830.
Step 5: UDP-L-Ara4FN <=> Undecaprenyl phosphate alpha-L-Ara4FN. UDP-L-Ara4FN + di-trans,poly-cis-Undecaprenyl phosphate <=> Undecaprenyl phosphate alpha-L-Ara4FN + UDP (R07661, EC 2.4.2.53). Catalysed by undecaprenyl-phosphate 4-deoxy-4-formamido-L-arabinose transferase: AK972_2831.
Step 6: Undecaprenyl phosphate alpha-L-Ara4FN <=> Undecaprenyl phosphate alpha-L-Ara4N. Undecaprenyl phosphate alpha-L-Ara4FN + H2O <=> Undecaprenyl phosphate alpha-L-Ara4N + Formate (R07662, EC 3.5.1.-). Catalysed by undecaprenyl phosphate-alpha-L-ara4FN deformylase: AK972_2829.

Trehalose biosynthesis, D-glucose-1P => trehalose (module M00565, partly present):
Step 1: D-Glucose 1-phosphate <=> ADP-glucose. Reaction R00948. No gene is listed for this step.
Step 2: ADP-glucose <=> Amylose. ADP-glucose + Amylose <=> ADP + Amylose (R02421, EC 2.4.1.21). Catalysed by starch synthase: AK972_3181.
Step 3: Amylose <=> Starch (R02110, EC 2.4.1.18). Catalysed by 1,4-alpha-glucan branching enzyme: AK972_3193.
Step 4: Starch <=> Maltodextrin. Starch + n H2O <=> (n+1) Maltodextrin (R11261, EC 3.2.1.68). Catalysed by isoamylase: AK972_3186.
Step 5: Maltodextrin <=> 1-alpha-D-[(1->4)-alpha-D-Glucosyl](n-1)-alpha-D-glucopyranoside (R01824, EC 5.4.99.15). Catalysed by (1->4)-alpha-D-glucan 1-alpha-D-glucosylmutase: AK972_3184.
Step 6: 1-alpha-D-[(1->4)-alpha-D-Glucosyl](n-1)-alpha-D-glucopyranoside <=> alpha,alpha-Trehalose. 1-alpha-D-[(1->4)-alpha-D-Glucosyl](n-1)-alpha-D-glucopyranoside + H2O <=> alpha,alpha-Trehalose + Maltodextrin (R11256, EC 3.2.1.141). Catalysed by maltooligosyltrehalose trehalohydrolase: AK972_3182.

Ectoine biosynthesis, aspartate => ectoine (module M00033, partly present):
Step 1: L-Aspartate <=> 4-Phospho-L-aspartate. Reaction R00480 (AK972_1304), as in step 1 of module M00016.
Step 2: 4-Phospho-L-aspartate <=> L-Aspartate 4-semialdehyde. Reaction R02291 (AK972_3870), as in step 2 of module M00016.
Step 3: L-Aspartate 4-semialdehyde <=> L-2,4-Diaminobutanoate. L-Glutamate + L-Aspartate 4-semialdehyde <=> 2-Oxoglutarate + L-2,4-Diaminobutanoate (R06977, EC 2.6.1.76). Catalysed by diaminobutyrate-2-oxoglutarate transaminase: AK972_1706.
Step 4: L-2,4-Diaminobutanoate <=> N(gamma)-Acetyldiaminobutyrate. Reaction R06978. No gene is listed for this step.
Step 5: N(gamma)-Acetyldiaminobutyrate <=> Ectoine. N(gamma)-Acetyldiaminobutyrate <=> H2O + Ectoine (R06979, EC 4.2.1.108). Catalysed by L-ectoine synthase: AK972_2782.

ADP-LDmanHep biosynthesis, sedoheptulose-7P => ADP-LDmanHep (module M00064, partly present):
Step 1: Sedoheptulose 7-phosphate <=> D-glycero-beta-D-manno-Heptose 7-phosphate (R05645, EC 5.3.1.28). Catalysed by D-sedoheptulose 7-phosphate isomerase: AK972_0779.
Step 2: D-glycero-beta-D-manno-Heptose 7-phosphate <=> D-glycero-beta-D-manno-Heptose 1,7-bisphosphate. ATP + D-glycero-beta-D-manno-Heptose 7-phosphate <=> ADP + D-glycero-beta-D-manno-Heptose 1,7-bisphosphate (R05646, EC 2.7.1.167). Catalysed by D-beta-D-heptose 7-phosphate kinase / D-beta-D-heptose 1-phosphate adenosyltransferase: AK972_5436.
Step 3: D-glycero-beta-D-manno-Heptose 1,7-bisphosphate <=> D-glycero-beta-D-manno-Heptose 1-phosphate. D-glycero-beta-D-manno-Heptose 1,7-bisphosphate + H2O <=> D-glycero-beta-D-manno-Heptose 1-phosphate + Orthophosphate (R05647, EC 3.1.3.82). Catalysed by D-glycero-D-manno-heptose 1,7-bisphosphate phosphatase: AK972_5922.
Step 4: D-glycero-beta-D-manno-Heptose 1-phosphate <=> ADP-D-glycero-beta-D-manno-heptose. ATP + D-glycero-beta-D-manno-Heptose 1-phosphate <=> Diphosphate + ADP-D-glycero-beta-D-manno-heptose (R05644, EC 2.7.7.70). Catalysed by D-beta-D-heptose 7-phosphate kinase / D-beta-D-heptose 1-phosphate adenosyltransferase: AK972_5436.
Step 5: ADP-D-glycero-beta-D-manno-heptose <=> ADP-L-glycero-beta-D-manno-heptose. Reaction R05176. No gene is listed for this step.

C10-C20 isoprenoid biosynthesis, bacteria (module M00364, partly present):
Step 1: Dimethylallyl diphosphate + Isopentenyl diphosphate <=> Geranyl diphosphate. Dimethylallyl diphosphate + Isopentenyl diphosphate <=> Diphosphate + Geranyl diphosphate (R01658, EC 2.5.1.1). Catalysed by geranylgeranyl diphosphate synthase, type II: AK972_0470.
Step 2: Geranyl diphosphate + Isopentenyl diphosphate <=> trans,trans-Farnesyl diphosphate. Geranyl diphosphate + Isopentenyl diphosphate <=> Diphosphate + trans,trans-Farnesyl diphosphate (R02003, EC 2.5.1.10). Catalysed by geranylgeranyl diphosphate synthase, type II: AK972_0470.
Step 3: trans,trans-Farnesyl diphosphate + Isopentenyl diphosphate <=> Geranylgeranyl diphosphate. trans,trans-Farnesyl diphosphate + Isopentenyl diphosphate <=> Diphosphate + Geranylgeranyl diphosphate (R02061, EC 2.5.1.29). Catalysed by geranylgeranyl diphosphate synthase, type II: AK972_0470.

GABA biosynthesis, prokaryotes, putrescine => GABA (module M00136, partly present):
Step 1: Putrescine <=> gamma-L-Glutamylputrescine. Reaction R07414. No gene is listed for this step.
Step 2: gamma-L-Glutamylputrescine <=> gamma-Glutamyl-gamma-aminobutyraldehyde. gamma-L-Glutamylputrescine + H2O + Oxygen <=> gamma-Glutamyl-gamma-aminobutyraldehyde + Ammonia + Hydrogen peroxide (R07415, EC 1.4.3.-). Catalysed by gamma-glutamylputrescine oxidase: AK972_2022, AK972_3441, AK972_3757, AK972_3858, AK972_6103.
Step 3: gamma-Glutamyl-gamma-aminobutyraldehyde <=> 4-(L-gamma-Glutamylamino)butanoate. gamma-Glutamyl-gamma-aminobutyraldehyde + NAD+ + H2O <=> 4-(L-gamma-Glutamylamino)butanoate + NADH + H+ (R07417, EC 1.2.1.99). Catalysed by 4-(gamma-glutamylamino)butanal dehydrogenase: AK972_3286. Alternatively: gamma-Glutamyl-gamma-aminobutyraldehyde + NADP+ + H2O <=> 4-(L-gamma-Glutamylamino)butanoate + NADPH + H+ (R07418, EC 1.2.1.99). Catalysed by 4-(gamma-glutamylamino)butanal dehydrogenase: AK972_3286.
Step 4: 4-(L-gamma-Glutamylamino)butanoate <=> 4-Aminobutanoate. Reaction R07419. No gene is listed for this step.

C1-unit interconversion, prokaryotes (module M00140, partly present):
Step 1: Tetrahydrofolate <=> 5,10-Methylenetetrahydrofolate. Reaction R00945 (AK972_0277, AK972_0594), as in step 4 of module M00975.
Step 2: 5,10-Methylenetetrahydrofolate <=> 5,10-Methenyltetrahydrofolate. 5,10-Methylenetetrahydrofolate + NADP+ <=> 5,10-Methenyltetrahydrofolate + NADPH (R01220, EC 1.5.1.5). Catalysed by methylenetetrahydrofolate dehydrogenase (NADP+) / methenyltetrahydrofolate cyclohydrolase: AK972_1857.
Step 3: 5,10-Methenyltetrahydrofolate <=> 10-Formyltetrahydrofolate. 5,10-Methenyltetrahydrofolate + H2O <=> 10-Formyltetrahydrofolate + H+ (R01655, EC 3.5.4.9). Catalysed by methylenetetrahydrofolate dehydrogenase (NADP+) / methenyltetrahydrofolate cyclohydrolase: AK972_1857.
Step 4: 10-Formyltetrahydrofolate <=> Tetrahydrofolate. Reaction R00943. No gene is listed for this step.

Isoleucine biosynthesis, pyruvate => 2-oxobutanoate (module M00535, partly present):
Step 1: Pyruvate <=> (R)-2-Methylmalate. Reaction R07399. No gene is listed for this step.
Step 2: (R)-2-Methylmalate <=> 2-Methylmaleate. (R)-2-Methylmalate <=> 2-Methylmaleate + H2O (R03896, EC 4.2.1.35). Catalysed by 3-isopropylmalate/(R)-2-methylmalate dehydratase large subunit: AK972_1717, AK972_3874; 3-isopropylmalate/(R)-2-methylmalate dehydratase small subunit: AK972_1718, AK972_3873.
Step 3: 2-Methylmaleate <=> D-erythro-3-Methylmalate. 2-Methylmaleate + H2O <=> D-erythro-3-Methylmalate (R03898, EC 4.2.1.35). Catalysed by 3-isopropylmalate/(R)-2-methylmalate dehydratase large subunit: AK972_1717, AK972_3874; 3-isopropylmalate/(R)-2-methylmalate dehydratase small subunit: AK972_1718, AK972_3873.
Step 4: D-erythro-3-Methylmalate <=> 2-Oxobutanoate. 2-Oxobutanoate + CO2 + NADH + H+ <=> D-erythro-3-Methylmalate + NAD+ (R00994, EC 1.1.1.85). Catalysed by 3-isopropylmalate dehydrogenase: AK972_3871.

Thiamine salvage pathway, HMP/HET => TMP (module M00899, partly present):
Step 1: 5-(2-Hydroxyethyl)-4-methylthiazole <=> 4-Methyl-5-(2-phosphooxyethyl)thiazole. Reaction R04448. No gene is listed for this step.
Step 2: New starting compound: 4-Amino-5-hydroxymethyl-2-methylpyrimidine <=> 4-Amino-2-methyl-5-(phosphooxymethyl)pyrimidine. ATP + 4-Amino-5-hydroxymethyl-2-methylpyrimidine <=> ADP + 4-Amino-2-methyl-5-(phosphooxymethyl)pyrimidine (R03471, EC 2.7.1.49). Catalysed by hydroxymethylpyrimidine/phosphomethylpyrimidine kinase: AK972_0529.
Step 3: 4-Amino-2-methyl-5-(phosphooxymethyl)pyrimidine <=> 4-Amino-5-hydroxymethyl-2-methylpyrimidine diphosphate. Reaction R04509 (AK972_0529), as in step 7 of module M00895.
Step 4: 4-Amino-5-hydroxymethyl-2-methylpyrimidine diphosphate + 4-Methyl-5-(2-phosphooxyethyl)thiazole <=> Thiamin monophosphate. 4-Amino-5-hydroxymethyl-2-methylpyrimidine diphosphate + 4-Methyl-5-(2-phosphooxyethyl)thiazole <=> Diphosphate + Thiamin monophosphate (R03223, EC 2.5.1.3). Catalysed by thiamine-phosphate pyrophosphorylase: AK972_0528.

GABA biosynthesis, eukaryotes, putrescine => GABA (module M00135, partly present):
Step 1: Putrescine <=> N-Acetylputrescine. Reaction R01156. No gene is listed for this step.
Step 2: N-Acetylputrescine <=> N4-Acetylaminobutanal. N-Acetylputrescine + H2O + Oxygen <=> N4-Acetylaminobutanal + Ammonia + Hydrogen peroxide (R04025, EC 1.4.3.4). Catalysed by monoamine oxidase: AK972_3389.
Step 3: N4-Acetylaminobutanal <=> 4-Acetamidobutanoate. N4-Acetylaminobutanal + NAD+ + H2O <=> 4-Acetamidobutanoate + NADH + H+ (R05050, EC 1.2.1.3). Catalysed by aldehyde dehydrogenase (NAD+): AK972_1743, AK972_1748.
Step 4: 4-Acetamidobutanoate <=> 4-Aminobutanoate. Reaction R01987. No gene is listed for this step.
